Cardiolipin Biosynthesis CL(14:0/22:5(4Z,7Z,10Z,13Z,16Z)/18:0/20:4(5Z,8Z,11Z,14Z)) (SMP0221099)

Organism: Homo sapiens
Category: Metabolite Pathway / Metabolic

Reactions among these elements:
1. Dihydroxyacetone phosphate + NADH => Glycerol 3-phosphate + NAD; catalyst: Glycerol-3-phosphate dehydrogenase [NAD(+)], cytoplasmic (GPD1)
2. CDP-DG(14:0/18:1(9Z)) + Glycerol 3-phosphate => PGP(14:0/18:1(9Z)) + Cytidine monophosphate; catalyst: CDP-diacylglycerol--glycerol-3-phosphate 3-phosphatidyltransferase, mitochondrial
3. Tetradecanoyl-CoA  + Glycerol 3-phosphate => Coenzyme A + LysoPA(14:0/0:0); catalyst: Glycerol-3-phosphate acyltransferase (GPAM), glycerol-3-phosphate acyltransferase
4. LysoPA(14:0/0:0) + Oleoyl-CoA => Coenzyme A + PA(14:0/18:1(9Z)); catalyst: 1-Acyl-sn-glycerol-3-phosphate acyltransferase epsilon

Proteins:
Glycerol-3-phosphate dehydrogenase [NAD(+)], cytoplasmic (GPD1, P21695); 1-Acyl-sn-glycerol-3-phosphate acyltransferase epsilon (AGPAT5, Q9NUQ2); Phosphatidate cytidylyltransferase 2 (CDS2, O95674); CDP-diacylglycerol--glycerol-3-phosphate 3-phosphatidyltransferase, mitochondrial (PGS1, Q32NB8); Phosphatidylglycerophosphatase and protein-tyrosine phosphatase 1 (PTPMT1, Q8WUK0); Cardiolipin synthase (CRLS1, Q9UJA2); Glycerol-3-phosphate acyltransferase

Genes in the diagram:
GPAM

Metabolites:
CDP-DG(14:0/18:1(9Z)); Coenzyme A; Cytidine monophosphate; Cytidine triphosphate; Dihydroxyacetone phosphate; Glycerol 3-phosphate; Hydrogen Ion; LysoPA(14:0/0:0); NAD; NADH; Oleoyl-CoA; PA(14:0/18:1(9Z)); PG(16:0/16:0); PGP(14:0/18:1(9Z)); Phosphate; Pyrophosphate; Tetradecanoyl-CoA ; Water

Description:
Cardiolipin (CL) is an important component of the inner mitochondrial membrane where it constitutes about 20% of the total lipid composition. It is essential for the optimal function of numerous enzymes that are involved in mitochondrial energy metabolism (Wikipedia). Cardiolipin biosynthesis occurs mainly in the mitochondria, but there also exists an alternative synthesis route for CDP-diacylglycerol that takes place in the endoplasmic reticulum. This second route may supplement this pathway. All membrane-localized enzymes are coloured dark green in the image. First, dihydroxyacetone phosphate (or glycerone phosphate) from glycolysis is used by the cytosolic enzyme glycerol-3-phosphate dehydrogenase [NAD(+)] to synthesize sn-glycerol 3-phosphate. Second, the mitochondrial outer membrane enzyme glycerol-3-phosphate acyltransferase esterifies an acyl-group to the sn-1 position of sn-glycerol 3-phosphate to form 1-acyl-sn-glycerol 3-phosphate (lysophosphatidic acid or LPA). Third, the enzyme 1-acyl-sn-glycerol-3-phosphate acyltransferase converts LPA into phosphatidic acid (PA or 1,2-diacyl-sn-glycerol 3-phosphate) by esterifying an acyl-group to the sn-2 position of the glycerol backbone. PA is then transferred to the inner mitochondrial membrane to continue cardiolipin synthesis. Fourth, magnesium-dependent phosphatidate cytidylyltransferase catalyzes the conversion of PA into CDP-diacylglycerol. Fifth, CDP-diacylglycerol--glycerol-3-phosphate 3-phosphatidyltransferase synthesizes phosphatidylglycerophosphate (PGP). Sixth, phosphatidylglycerophosphatase and protein-tyrosine phosphatase dephosphorylates PGP to form phosphatidylglycerol (PG). Last, cardiolipin synthase catalyzes the synthesis of cardiolipin by transferring a phosphatidyl group from a second CDP-diacylglycerol to PG. It requires a divalent metal cation cofactor.

References:
PMID 16678169, PMID 21173190, PMID 22409430, PMID 18238778, PMID 16460752, PMID 24549054, PMID 7772607, PMID 14702039, PMID 17974005